Cardiolipin Biosynthesis CL(a-13:0/i-16:0/a-15:0/a-25:0)[rac] (SMP0513579)

Organism: Mus musculus
Category: Metabolite Pathway / Metabolic

Description
Cardiolipin (CL) is an important component of the inner mitochondrial membrane where it constitutes about 20% of the total lipid composition. It is essential for the optimal function of numerous enzymes that are involved in mitochondrial energy metabolism (Wikipedia). Cardiolipin biosynthesis occurs mainly in the mitochondria, but there also exists an alternative synthesis route for CDP-diacylglycerol that takes place in the endoplasmic reticulum. This second route may supplement this pathway. All membrane-localized enzymes are coloured dark green in the image. First, dihydroxyacetone phosphate (or glycerone phosphate) from glycolysis is used by the cytosolic enzyme glycerol-3-phosphate dehydrogenase [NAD(+)] to synthesize sn-glycerol 3-phosphate. Second, the mitochondrial outer membrane enzyme glycerol-3-phosphate acyltransferase esterifies an acyl-group to the sn-1 position of sn-glycerol 3-phosphate to form 1-acyl-sn-glycerol 3-phosphate (lysophosphatidic acid or LPA). Third, the enzyme 1-acyl-sn-glycerol-3-phosphate acyltransferase converts LPA into phosphatidic acid (PA or 1,2-diacyl-sn-glycerol 3-phosphate) by esterifying an acyl-group to the sn-2 position of the glycerol backbone. PA is then transferred to the inner mitochondrial membrane to continue cardiolipin synthesis. Fourth, magnesium-dependent phosphatidate cytidylyltransferase catalyzes the conversion of PA into CDP-diacylglycerol. Fifth, CDP-diacylglycerol--glycerol-3-phosphate 3-phosphatidyltransferase synthesizes phosphatidylglycerophosphate (PGP). Sixth, phosphatidylglycerophosphatase and protein-tyrosine phosphatase dephosphorylates PGP to form phosphatidylglycerol (PG). Last, cardiolipin synthase catalyzes the synthesis of cardiolipin by transferring a phosphatidyl group from a second CDP-diacylglycerol to PG. It requires a divalent metal cation cofactor.

Proteins
Glycerol-3-phosphate dehydrogenase [NAD(+)], cytoplasmic (Gpd1, P13707); Glycerol-3-phosphate dehydrogenase [NAD(+)], cytoplasmic (Gpd1, Q5DTS5); 1-Acyl-sn-glycerol-3-phosphate acyltransferase epsilon (Agpat5, Q9D1E8); 1-acyl-sn-glycerol-3-phosphate acyltransferase epsilon (Agpat5, Q8CGN6); Phosphatidate cytidylyltransferase 2 (Cds2, Q99L43); Phosphatidate cytidylyltransferase 2 (Cds2, Q6NSU1); CDP-diacylglycerol--glycerol-3-phosphate 3-phosphatidyltransferase, mitochondrial (Pgs1, Q8BHF7); CDP-diacylglycerol--glycerol-3-phosphate 3-phosphatidyltransferase, mitochondrial (Pgs1, Q8R4R7); Phosphatidylglycerophosphatase and protein-tyrosine phosphatase 1 (Ptpmt1, Q66GT5); Phosphatidylglycerophosphatase and protein-tyrosine phosphatase 1 (Ptpmt1, Q9D622); Glycerol-3-phosphate acyltransferase; Cardiolipin synthase

Genes in the diagram
Gpam, Crls1

Metabolites
Anteisotridecanoyl-CoA; CDP-DG(a-13:0/i-16:0); CDP-DG(a-15:0/a-25:0); Coenzyme A; Cytidine monophosphate; Cytidine triphosphate; Dihydroxyacetone phosphate; Glycerol 3-phosphate; Hydrogen Ion; Isohexadecanoyl-CoA; LysoPA(a-13:0/0:0); NAD; NADH; PA(a-13:0/i-16:0); PG(16:0/16:0); PGP(a-13:0/i-16:0); Phosphate; Pyrophosphate; Water

Reactions among these elements
1. Dihydroxyacetone phosphate + NADH => Glycerol 3-phosphate + NAD; catalysed by Glycerol-3-phosphate dehydrogenase [NAD(+)], cytoplasmic (Gpd1)
2. Anteisotridecanoyl-CoA + Glycerol 3-phosphate => Coenzyme A + LysoPA(a-13:0/0:0); catalysed by Glycerol-3-phosphate acyltransferase
3. LysoPA(a-13:0/0:0) + Isohexadecanoyl-CoA => PA(a-13:0/i-16:0) + Coenzyme A; catalysed by 1-Acyl-sn-glycerol-3-phosphate acyltransferase epsilon
4. Cytidine triphosphate + PA(a-13:0/i-16:0) => Pyrophosphate + CDP-DG(a-13:0/i-16:0); catalysed by Phosphatidate cytidylyltransferase 2
5. CDP-DG(a-13:0/i-16:0) + Glycerol 3-phosphate => PGP(a-13:0/i-16:0) + Cytidine monophosphate; catalysed by CDP-diacylglycerol--glycerol-3-phosphate 3-phosphatidyltransferase, mitochondrial

References
PMID 3027100, PMID 3755721, PMID 3015943, PMID 1721057, PMID 16682971, PMID 16141072